AGORA2 Lachnospira nov ERR1022391: Glycerophospholipid metabolism (part 1 of 2)
Organism: Lachnospira nov ERR1022391
144 reactions and 14 genes.
Reactions are grouped by the subsystem they have in other AGORA2 strains.

1. 14-methyl-hexa-decanoyl-ACP[acyl-carrier-protein] transferase, EC 2.3.1.180
   14-methyl-hexa-decanoyl-ACP + CoA ⇌ acyl carrier protein + fa12coa,Anteiso-C17:0 CoA Anteisoheptadecanoyl-CoA  (cytoplasm)
   Genes: ERR1022391.contigs.RAST.CDS.496
   MetaNetX MNXR53361

2. 2-methylbutanoyl-CoA[acyl-carrier-protein] transferase, EC 2.3.1.180
   2-methylbutanoyl-CoA(4-) + acyl carrier protein ⇌ 2-methylbutanoyl-ACP,2-methylbutyryl-ACP + CoA  (cytoplasm)
   Genes: ERR1022391.contigs.RAST.CDS.496
   MetaNetX MNXR53357

3. 12-methyl-tetra-decanoyl-ACP[acyl-carrier-protein] transferase, EC 2.3.1.180
   12-methyl-tetra-decanoyl-ACP + CoA ⇌ acyl carrier protein + fa4coa,Anteiso-C15:0 CoA Anteisopentadecanoyl-CoA  (cytoplasm)
   Genes: ERR1022391.contigs.RAST.CDS.496
   MetaNetX MNXR53360

4. 2-methylpropionyl-CoA[acyl-carrier-protein] transferase, EC 2.3.1.180
   acyl carrier protein + isobutyryl-CoA(4-) ⇌ 2-methylpropionyl-ACP,isobutyryl-ACP + CoA  (cytoplasm)
   Genes: ERR1022391.contigs.RAST.CDS.496
   MetaNetX MNXR53359

5. 14-methyl-pentadecanoyl-ACP[acyl-carrier-protein] transferase, EC 2.3.1.180
   14-methyl-pentadecanoyl-ACP + CoA ⇌ acyl carrier protein + fa6coa,Iso-C16:0 CoA Isohexadecanoyl-CoA  (cytoplasm)
   Genes: ERR1022391.contigs.RAST.CDS.496
   MetaNetX MNXR53365

6. 15-methyl-hexa-decanoyl-ACP[acyl-carrier-protein] transferase, EC 2.3.1.180
   15-methyl-hexa-decanoyl-ACP + CoA ⇌ acyl carrier protein + fa11coa, Iso-C17:0 CoA Isoheptadecanoyl-CoA  (cytoplasm)
   Genes: ERR1022391.contigs.RAST.CDS.496
   MetaNetX MNXR53363

7. 13-methyl-tetra-decanoyl-ACP[acyl-carrier-protein] transferase, EC 2.3.1.180
   13-methyl-tetra-decanoyl-ACP + CoA ⇌ acyl carrier protein + fa3coa,Iso-C15:0 CoA Isopentadecanoyl-CoA  (cytoplasm)
   Genes: ERR1022391.contigs.RAST.CDS.496
   MetaNetX MNXR53362

8. 12-methyl-tridecanoyl-ACP[acyl-carrier-protein] transferase, EC 2.3.1.180
   12-methyl-tridecanoyl-ACP + CoA ⇌ acyl carrier protein + fa1coa,Iso-C14:0 CoA Isotetradecanoyl-CoA  (cytoplasm)
   Genes: ERR1022391.contigs.RAST.CDS.496
   MetaNetX MNXR53364

9. 3-methylbutanoyl-CoA[acyl-carrier-protein] transferase, EC 2.3.1.180
   acyl carrier protein + Isovaleryl-CoA ⇌ 3-methylbutanoyl-ACP,isovaleryl-ACP + CoA  (cytoplasm)
   Genes: ERR1022391.contigs.RAST.CDS.496
   MetaNetX MNXR53358

10. hexadecanoyl-ACP[acyl-carrier-protein] transferase, EC 2.3.1.180
   CoA + Palmitoyl-ACP (n-C16:0ACP) ⇌ acyl carrier protein + Palmitoyl-CoA (n-C16:0CoA)  (cytoplasm)
   Genes: ERR1022391.contigs.RAST.CDS.496
   MetaNetX MNXR78083

11. stearyl-ACP[acyl-carrier-protein] transferase, EC 2.3.1.180
   CoA + Octadecanoyl-ACP (n-C18:0ACP) ⇌ acyl carrier protein + Stearoyl-CoA (n-C18:0CoA)  (cytoplasm)
   Genes: ERR1022391.contigs.RAST.CDS.496
   MetaNetX MNXR53368

12. tetradecanoyl-ACP[acyl-carrier-protein] transferase, EC 2.3.1.180
   CoA + Myristoyl-ACP (n-C14:0ACP) ⇌ acyl carrier protein + Tetradecanoyl-CoA (n-C14:0CoA)  (cytoplasm)
   Genes: ERR1022391.contigs.RAST.CDS.496
   MetaNetX MNXR53366

13. myristoyl-1-acylglycerol-3-phosphate O-acyltransferase, EC 2.3.1.51
   1-tetradecanoyl-sn-glycerol 3-phosphate + Tetradecanoyl-CoA (n-C14:0CoA) → CoA + 1,2-ditetradecanoyl-sn-glycerol 3-phosphate  (cytoplasm)
   Genes: ERR1022391.contigs.RAST.CDS.528 or ERR1022391.contigs.RAST.CDS.254
   MetaNetX MNXR94333

14. CDP-diacylglycerol synthetase (n-C14:0), EC 2.7.7.41
   CTP + H+ + 1,2-ditetradecanoyl-sn-glycerol 3-phosphate → CDP-1,2-ditetradecanoylglycerol + Diphosphate  (cytoplasm)
   Genes: ERR1022391.contigs.RAST.CDS.2680
   MetaNetX MNXR82152

15. Phosphatidylglycerol synthase (n-C14:0), EC 2.7.8.5
   CDP-1,2-ditetradecanoylglycerol + Glycerol 3-phosphate → CMP + H+ + Phosphatidylglycerophosphate (ditetradecanoyl, n-C14:0)  (cytoplasm)
   Genes: ERR1022391.contigs.RAST.CDS.2209
   MetaNetX MNXR69693

16. phosphatidylglycerol phosphate phosphatase (n-C14:0), EC 3.1.3.27
   H2O + Phosphatidylglycerophosphate (ditetradecanoyl, n-C14:0) → Phosphatidylglycerol (ditetradecanoyl, n-C14:0) + phosphate  (cytoplasm)
   Genes: ERR1022391.contigs.RAST.CDS.2106
   MetaNetX MNXR94243

17. myristoyl-cardiolipin synthase, EC 2.7.8.-
   2 Phosphatidylglycerol (ditetradecanoyl, n-C14:0) ⇌ cardiolipin (tetratetradecanoyl, n-C14:0) + Glycerol  (cytoplasm)
   Genes: ERR1022391.contigs.RAST.CDS.1168
   MetaNetX MNXR94338

18. palmitoyl-cardiolipin synthase, EC 2.7.8.-
   2 Phosphatidylglycerol (dihexadecanoyl, n-C16:0) ⇌ cardiolipin (tetrahexadecanoyl, n-C16:0) + Glycerol  (cytoplasm)
   Genes: ERR1022391.contigs.RAST.CDS.1168
   MetaNetX MNXR80553

19. stearoyl-cardiolipin synthase, EC 2.7.8.-
   2 Phosphatidylglycerol (dioctadecanoyl, n-C18:0) ⇌ cardiolipin (tetraoctadecanoyl, n-C18:0) + Glycerol  (cytoplasm)
   Genes: ERR1022391.contigs.RAST.CDS.1168
   MetaNetX MNXR80555

20. anteisopentadecanoyl-cardiolipin synthase, EC 2.7.8.-
   2 Phosphatidylglycerol (12-methyl-tetradecanoyl, anteiso-C15) ⇌ cardiolipin (12-methyl-tetradecanoyl, anteiso-C15) + Glycerol  (cytoplasm)
   Genes: ERR1022391.contigs.RAST.CDS.1168
   MetaNetX MNXR80560

21. anteisoheptadecanoyl-cardiolipin synthase, EC 2.7.8.-
   2 Phosphatidylglycerol (14-methyl-hexadecanoyl, anteiso-C17) ⇌ cardiolipin (14-methyl-hexadecanoyl, anteiso-C17) + Glycerol  (cytoplasm)
   Genes: ERR1022391.contigs.RAST.CDS.1168
   MetaNetX MNXR80557

22. isotetradecanoyl-cardiolipin synthase, EC 2.7.8.-
   2 Phosphatidylglycerol (12-methyltridecanoyl, iso-C14) ⇌ cardiolipin (12-methyl-tridecanoyl, iso-C14) + Glycerol  (cytoplasm)
   Genes: ERR1022391.contigs.RAST.CDS.1168
   MetaNetX MNXR80558

23. isopentadecanoyl-cardiolipin synthase, EC 2.7.8.-
   2 Phosphatidylglycerol (13-methyltetradecanoyl, iso-C15) ⇌ cardiolipin (13-methyl-tetradecanoyl, iso-C15) + Glycerol  (cytoplasm)
   Genes: ERR1022391.contigs.RAST.CDS.1168
   MetaNetX MNXR80559

24. isohexadecanoyl-cardiolipin synthase, EC 2.7.8.-
   2 Phosphatidylglycerol (14-methylpentadecanoyl, iso-C16) ⇌ cardiolipin (14-methyl-pentadecanoyl, iso-C16) + Glycerol  (cytoplasm)
   Genes: ERR1022391.contigs.RAST.CDS.1168
   MetaNetX MNXR80561

25. isoheptadecanoyl-cardiolipin synthase, EC 2.7.8.-
   2 Phosphatidylglycerol (15-methyl-hexadecanoyl, iso-C17) ⇌ cardiolipin (15-methyl-hexadecanoyl, iso-C17) + Glycerol  (cytoplasm)
   Genes: ERR1022391.contigs.RAST.CDS.1168
   MetaNetX MNXR80556

26. Glycerol Kinase, EC 2.7.1.30
   ATP + Glycerol → ADP + Glycerol 3-phosphate + H+  (cytoplasm)
   Genes: ERR1022391.contigs.RAST.CDS.1069
   Rhea 21647; KEGG R00847; MetaNetX MNXR100348

27. glycerol-3-phosphate acyltransferase (C12:0), EC 2.3.1.15
   Dodecanoyl-ACP (n-C12:0ACP) + Glycerol 3-phosphate → 1-acyl-sn-glycerol 3-phosphate(2-) + acyl carrier protein  (cytoplasm)
   Genes: (ERR1022391.contigs.RAST.CDS.492 or ERR1022391.contigs.RAST.CDS.2149) and ERR1022391.contigs.RAST.CDS.2127
   MetaNetX MNXR55513

28. 1-tetradecanoyl-sn-glycerol 3-phosphate O-acyltransferase (n-C12:0), EC 2.3.1.51
   1-acyl-sn-glycerol 3-phosphate(2-) + Dodecanoyl-ACP (n-C12:0ACP) → acyl carrier protein + 1,2-didodecanoyl-sn-glycerol 3-phosphate  (cytoplasm)
   Genes: ERR1022391.contigs.RAST.CDS.254 or ERR1022391.contigs.RAST.CDS.528
   MetaNetX MNXR68311

29. CDP-diacylglycerol synthetase (n-C12:0), EC 2.7.7.41
   CTP + H+ + 1,2-didodecanoyl-sn-glycerol 3-phosphate → CDP-1,2-didodecanoylglycerol + Diphosphate  (cytoplasm)
   Genes: ERR1022391.contigs.RAST.CDS.2680
   MetaNetX MNXR68647

30. Phosphatidylglycerol synthase (n-C12:0), EC 2.7.8.5
   CDP-1,2-didodecanoylglycerol + Glycerol 3-phosphate → CMP + H+ + Phosphatidylglycerophosphate (didodecanoyl, n-C12:0)  (cytoplasm)
   Genes: ERR1022391.contigs.RAST.CDS.2209
   MetaNetX MNXR69692

31. phosphatidylglycerol phosphate phosphatase (n-C14:0), EC 3.1.3.27
   H2O + Phosphatidylglycerophosphate (didodecanoyl, n-C12:0) → Phosphatidylglycerol (didodecanoyl, n-C12:0) + phosphate  (cytoplasm)
   Genes: ERR1022391.contigs.RAST.CDS.2106
   MetaNetX MNXR69680

32. Lysophospholipase L1 (2-acylglycerophosphotidate, n-C12:0), EC 3.1.1.5
   1-acyl-sn-glycerol 3-phosphate(2-) + H2O → laurate + Glycerol 3-phosphate + H+  (cytoplasm)
   Genes: ERR1022391.contigs.RAST.CDS.3109
   MetaNetX MNXR3269

33. glycerol-3-phosphate acyltransferase (C14:0), EC 2.3.1.15
   Glycerol 3-phosphate + Myristoyl-ACP (n-C14:0ACP) → 1-tetradecanoyl-sn-glycerol 3-phosphate + acyl carrier protein  (cytoplasm)
   Genes: ERR1022391.contigs.RAST.CDS.2127 and (ERR1022391.contigs.RAST.CDS.2149 or ERR1022391.contigs.RAST.CDS.492)
   MetaNetX MNXR69065

34. 1-tetradecanoyl-sn-glycerol 3-phosphate O-acyltransferase (n-C14:0), EC 2.3.1.51
   1-tetradecanoyl-sn-glycerol 3-phosphate + Myristoyl-ACP (n-C14:0ACP) → acyl carrier protein + 1,2-ditetradecanoyl-sn-glycerol 3-phosphate  (cytoplasm)
   Genes: ERR1022391.contigs.RAST.CDS.254 or ERR1022391.contigs.RAST.CDS.528
   MetaNetX MNXR81582

35. Lysophospholipase L1 (2-acylglycerophosphotidate, n-C14:0), EC 3.1.1.5
   1-tetradecanoyl-sn-glycerol 3-phosphate + H2O → Glycerol 3-phosphate + H+ + tetradecanoate (n-C14:0)  (cytoplasm)
   Genes: ERR1022391.contigs.RAST.CDS.3109
   MetaNetX MNXR3270

36. glycerol-3-phosphate acyltransferase (C14:1), EC 2.3.1.15
   Glycerol 3-phosphate + cis-tetradec-7-enoyl-[acyl-carrier protein] (n-C14:1) → 1-tetradec-7-enoyl-sn-glycerol 3-phosphate + acyl carrier protein  (cytoplasm)
   Genes: ERR1022391.contigs.RAST.CDS.2127 and (ERR1022391.contigs.RAST.CDS.492 or ERR1022391.contigs.RAST.CDS.2149)
   MetaNetX MNXR69066

37. 1-tetradec-7-enoyl-sn-glycerol 3-phosphate O-acyltransferase (n-C14:1), EC 2.3.1.51
   1-tetradec-7-enoyl-sn-glycerol 3-phosphate + cis-tetradec-7-enoyl-[acyl-carrier protein] (n-C14:1) → acyl carrier protein + 1,2-ditetradec-7-enoyl-sn-glycerol 3-phosphate  (cytoplasm)
   Genes: ERR1022391.contigs.RAST.CDS.254 or ERR1022391.contigs.RAST.CDS.528
   MetaNetX MNXR68313

38. CDP-diacylglycerol synthetase (n-C14:1), EC 2.7.7.41
   CTP + H+ + 1,2-ditetradec-7-enoyl-sn-glycerol 3-phosphate → CDP-1,2-ditetradec-7-enoylglycerol + Diphosphate  (cytoplasm)
   Genes: ERR1022391.contigs.RAST.CDS.2680
   MetaNetX MNXR68649

39. Phosphatidylglycerol synthase (n-C14:1), EC 2.7.8.5
   CDP-1,2-ditetradec-7-enoylglycerol + Glycerol 3-phosphate → CMP + H+ + Phosphatidylglycerophosphate (ditetradec-7-enoyl, n-C14:1)  (cytoplasm)
   Genes: ERR1022391.contigs.RAST.CDS.2209
   MetaNetX MNXR69694

40. phosphatidylglycerol phosphate phosphatase (n-C14:1), EC 3.1.3.27
   H2O + Phosphatidylglycerophosphate (ditetradec-7-enoyl, n-C14:1) → Phosphatidylglycerol (ditetradec-7-enoyl, n-C14:1) + phosphate  (cytoplasm)
   Genes: ERR1022391.contigs.RAST.CDS.2106
   MetaNetX MNXR94244

41. Lysophospholipase L1 (2-acylglycerophosphotidate, n-C14:1), EC 3.1.1.5
   1-tetradec-7-enoyl-sn-glycerol 3-phosphate + H2O → Glycerol 3-phosphate + H+ + tetradecenoate (n-C14:1)  (cytoplasm)
   Genes: ERR1022391.contigs.RAST.CDS.3109
   MetaNetX MNXR69333

42. glycerol-3-phosphate acyltransferase (C16:0), EC 2.3.1.15
   Glycerol 3-phosphate + Palmitoyl-ACP (n-C16:0ACP) → 1-hexadecanoyl-sn-glycerol 3-phosphate + acyl carrier protein  (cytoplasm)
   Genes: (ERR1022391.contigs.RAST.CDS.492 or ERR1022391.contigs.RAST.CDS.2149) and ERR1022391.contigs.RAST.CDS.2127
   MetaNetX MNXR69067

43. palmitoyl-1-acylglycerol-3-phosphate O-acyltransferase, EC 2.3.1.51
   1-hexadecanoyl-sn-glycerol 3-phosphate + Palmitoyl-CoA (n-C16:0CoA) → CoA + 1,2-dihexadecanoyl-sn-glycerol 3-phosphate  (cytoplasm)
   Genes: ERR1022391.contigs.RAST.CDS.254 or ERR1022391.contigs.RAST.CDS.528
   MetaNetX MNXR94332

44. CDP-diacylglycerol synthetase (n-C16:0), EC 2.7.7.41
   CTP + H+ + 1,2-dihexadecanoyl-sn-glycerol 3-phosphate → CDP-1,2-dihexadecanoylglycerol + Diphosphate  (cytoplasm)
   Genes: ERR1022391.contigs.RAST.CDS.2680
   MetaNetX MNXR82153

45. Phosphatidylglycerol synthase (n-C16:0), EC 2.7.8.5
   CDP-1,2-dihexadecanoylglycerol + Glycerol 3-phosphate → CMP + H+ + Phosphatidylglycerophosphate (dihexadecanoyl, n-C16:0)  (cytoplasm)
   Genes: ERR1022391.contigs.RAST.CDS.2209
   MetaNetX MNXR69695

46. phosphatidylglycerol phosphate phosphatase (n-C16:0), EC 3.1.3.27
   H2O + Phosphatidylglycerophosphate (dihexadecanoyl, n-C16:0) → Phosphatidylglycerol (dihexadecanoyl, n-C16:0) + phosphate  (cytoplasm)
   Genes: ERR1022391.contigs.RAST.CDS.2106
   MetaNetX MNXR69683

47. 1-hexadecanoyl-sn-glycerol 3-phosphate O-acyltransferase (n-C16:0), EC 2.3.1.51
   1-hexadecanoyl-sn-glycerol 3-phosphate + Palmitoyl-ACP (n-C16:0ACP) → acyl carrier protein + 1,2-dihexadecanoyl-sn-glycerol 3-phosphate  (cytoplasm)
   Genes: ERR1022391.contigs.RAST.CDS.254 or ERR1022391.contigs.RAST.CDS.528
   MetaNetX MNXR81583

48. Lysophospholipase L1 (2-acylglycerophosphotidate, n-C16:0), EC 3.1.1.5
   1-hexadecanoyl-sn-glycerol 3-phosphate + H2O → Glycerol 3-phosphate + H+ + Hexadecanoate (n-C16:0)  (cytoplasm)
   Genes: ERR1022391.contigs.RAST.CDS.3109
   MetaNetX MNXR69334

49. glycerol-3-phosphate acyltransferase (C16:1), EC 2.3.1.15
   Glycerol 3-phosphate + cis-hexadec-9-enoyl-[acyl-carrier protein] (n-C16:1) → 1-hexadec-9-enoyl-sn-glycerol 3-phosphate + acyl carrier protein  (cytoplasm)
   Genes: (ERR1022391.contigs.RAST.CDS.492 or ERR1022391.contigs.RAST.CDS.2149) and ERR1022391.contigs.RAST.CDS.2127
   MetaNetX MNXR82925

50. 1-hexadec-7-enoyl-sn-glycerol 3-phosphate O-acyltransferase (n-C16:1), EC 2.3.1.51
   1-hexadec-9-enoyl-sn-glycerol 3-phosphate + cis-hexadec-9-enoyl-[acyl-carrier protein] (n-C16:1) → acyl carrier protein + 1,2-dihexadec-9-enoyl-sn-glycerol 3-phosphate  (cytoplasm)
   Genes: ERR1022391.contigs.RAST.CDS.528 or ERR1022391.contigs.RAST.CDS.254
   MetaNetX MNXR81585

51. CDP-diacylglycerol synthetase (n-C16:1), EC 2.7.7.41
   CTP + H+ + 1,2-dihexadec-9-enoyl-sn-glycerol 3-phosphate → CDP-1,2-dihexadec-9-enoylglycerol + Diphosphate  (cytoplasm)
   Genes: ERR1022391.contigs.RAST.CDS.2680
   MetaNetX MNXR68652

52. Phosphatidylglycerol synthase (n-C16:1), EC 2.7.8.5
   CDP-1,2-dihexadec-9-enoylglycerol + Glycerol 3-phosphate → CMP + H+ + Phosphatidylglycerophosphate (dihexadec-9-enoyl, n-C16:1)  (cytoplasm)
   Genes: ERR1022391.contigs.RAST.CDS.2209
   MetaNetX MNXR69697

53. phosphatidylglycerol phosphate phosphatase (n-C16:1), EC 3.1.3.27
   H2O + Phosphatidylglycerophosphate (dihexadec-9-enoyl, n-C16:1) → Phosphatidylglycerol (dihexadec-9-enoyl, n-C16:1) + phosphate  (cytoplasm)
   Genes: ERR1022391.contigs.RAST.CDS.2106
   MetaNetX MNXR69685

54. Lysophospholipase L1 (2-acylglycerophosphotidate, n-C16:1), EC 3.1.1.5
   1-hexadec-9-enoyl-sn-glycerol 3-phosphate + H2O → Glycerol 3-phosphate + H+ + Hexadecenoate (n-C16:1)  (cytoplasm)
   Genes: ERR1022391.contigs.RAST.CDS.3109
   MetaNetX MNXR80380

55. glycerol-3-phosphate acyltransferase (C18:0), EC 2.3.1.15
   Glycerol 3-phosphate + Octadecanoyl-ACP (n-C18:0ACP) → 1-octadecanoyl-sn-glycerol 3-phosphate + acyl carrier protein  (cytoplasm)
   Genes: (ERR1022391.contigs.RAST.CDS.492 or ERR1022391.contigs.RAST.CDS.2149) and ERR1022391.contigs.RAST.CDS.2127
   MetaNetX MNXR82926

56. stearoyl-1-acylglycerol-3-phosphate O-acyltransferase, EC 2.3.1.51
   1-octadecanoyl-sn-glycerol 3-phosphate + Stearoyl-CoA (n-C18:0CoA) → CoA + 1,2-dioctadecanoyl-sn-glycerol 3-phosphate  (cytoplasm)
   Genes: ERR1022391.contigs.RAST.CDS.254 or ERR1022391.contigs.RAST.CDS.528
   MetaNetX MNXR94334

57. CDP-diacylglycerol synthetase (n-C18:0), EC 2.7.7.41
   CTP + H+ + 1,2-dioctadecanoyl-sn-glycerol 3-phosphate → CDP-1,2-dioctadecanoylglycerol + Diphosphate  (cytoplasm)
   Genes: ERR1022391.contigs.RAST.CDS.2680
   MetaNetX MNXR82154

58. Phosphatidylglycerol synthase (n-C18:0), EC 2.7.8.5
   CDP-1,2-dioctadecanoylglycerol + Glycerol 3-phosphate → CMP + H+ + Phosphatidylglycerophosphate (dioctadecanoyl, n-C18:0)  (cytoplasm)
   Genes: ERR1022391.contigs.RAST.CDS.2209
   MetaNetX MNXR69698

59. phosphatidylglycerol phosphate phosphatase (n-C18:0), EC 3.1.3.27
   H2O + Phosphatidylglycerophosphate (dioctadecanoyl, n-C18:0) → Phosphatidylglycerol (dioctadecanoyl, n-C18:0) + phosphate  (cytoplasm)
   Genes: ERR1022391.contigs.RAST.CDS.2106
   MetaNetX MNXR69686

60. Phosphatidylserine syntase (n-C18:0), EC 2.7.8.8
   CDP-1,2-dioctadecanoylglycerol + L-serine → CMP + H+ + phosphatidylserine (dioctadecanoyl, n-C18:0)  (cytoplasm)
   MetaNetX MNXR69817

61. Phosphatidylserine decarboxylase (n-C18:0), EC 4.1.1.65
   H+ + phosphatidylserine (dioctadecanoyl, n-C18:0) → CO2 + phosphatidylethanolamine (dioctadecanoyl, n-C18:0)  (cytoplasm)
   MetaNetX MNXR69806

62. 1-octadecanoyl-sn-glycerol 3-phosphate O-acyltransferase (n-C18:0), EC 2.3.1.51
   1-octadecanoyl-sn-glycerol 3-phosphate + Octadecanoyl-ACP (n-C18:0ACP) → acyl carrier protein + 1,2-dioctadecanoyl-sn-glycerol 3-phosphate  (cytoplasm)
   Genes: ERR1022391.contigs.RAST.CDS.254 or ERR1022391.contigs.RAST.CDS.528
   MetaNetX MNXR81586

63. Lysophospholipase L1 (2-acylglycerophosphotidate, n-C18:0), EC 3.1.1.5
   1-octadecanoyl-sn-glycerol 3-phosphate + H2O → Glycerol 3-phosphate + H+ + octadecanoate (n-C18:0)  (cytoplasm)
   Genes: ERR1022391.contigs.RAST.CDS.3109
   MetaNetX MNXR69336

64. glycerol-3-phosphate acyltransferase (C18:1), EC 2.3.1.15
   Glycerol 3-phosphate + cis-octadec-11-enoyl-[acyl-carrier protein] (n-C18:1) → 1-octadec-11-enoyl-sn-glycerol 3-phosphate + acyl carrier protein  (cytoplasm)
   Genes: ERR1022391.contigs.RAST.CDS.2127 and (ERR1022391.contigs.RAST.CDS.2149 or ERR1022391.contigs.RAST.CDS.492)
   MetaNetX MNXR82928

65. 1-octadec-7-enoyl-sn-glycerol 3-phosphate O-acyltransferase (n-C18:1), EC 2.3.1.51
   1-octadec-11-enoyl-sn-glycerol 3-phosphate + cis-octadec-11-enoyl-[acyl-carrier protein] (n-C18:1) → acyl carrier protein + 1,2-dioctadec-11-enoyl-sn-glycerol 3-phosphate  (cytoplasm)
   Genes: ERR1022391.contigs.RAST.CDS.528 or ERR1022391.contigs.RAST.CDS.254
   MetaNetX MNXR81588

66. CDP-diacylglycerol synthetase (n-C18:1), EC 2.7.7.41
   CTP + H+ + 1,2-dioctadec-11-enoyl-sn-glycerol 3-phosphate → CDP-1,2-dioctadec-11-enoylglycerol + Diphosphate  (cytoplasm)
   Genes: ERR1022391.contigs.RAST.CDS.2680
   MetaNetX MNXR68654

67. Phosphatidylglycerol synthase (n-C18:1), EC 2.7.8.5
   CDP-1,2-dioctadec-11-enoylglycerol + Glycerol 3-phosphate → CMP + H+ + Phosphatidylglycerophosphate (dioctadec-11-enoyl, n-C18:1)  (cytoplasm)
   Genes: ERR1022391.contigs.RAST.CDS.2209
   MetaNetX MNXR69699

68. phosphatidylglycerol phosphate phosphatase (n-C18:1), EC 3.1.3.27
   H2O + Phosphatidylglycerophosphate (dioctadec-11-enoyl, n-C18:1) → Phosphatidylglycerol (dioctadec-11-enoyl, n-C18:1) + phosphate  (cytoplasm)
   Genes: ERR1022391.contigs.RAST.CDS.2106
   MetaNetX MNXR69687

69. Lysophospholipase L1 (2-acylglycerophosphotidate, n-C18:1), EC 3.1.1.5
   1-octadec-11-enoyl-sn-glycerol 3-phosphate + H2O → Glycerol 3-phosphate + H+ + octadecenoate (n-C18:1)  (cytoplasm)
   Genes: ERR1022391.contigs.RAST.CDS.3109
   MetaNetX MNXR69337

70. anteisopentadecanoyl-glycerol-3-phosphate O-acyltransferase, EC 2.3.1.15
   fa4coa,Anteiso-C15:0 CoA Anteisopentadecanoyl-CoA + Glycerol 3-phosphate + H+ → 1-anteisopentadecanoyl-sn-glycerol 3-phosphate (12-methyl-tetradecanoyl, anteiso-C15) + CoA  (cytoplasm)
   Genes: ERR1022391.contigs.RAST.CDS.2127 and (ERR1022391.contigs.RAST.CDS.492 or ERR1022391.contigs.RAST.CDS.2149)
   MetaNetX MNXR28666

71. anteisopentadecanoyl-1-acylglycerol-3-phosphate O-acyltransferase, EC 2.3.1.51
   1-anteisopentadecanoyl-sn-glycerol 3-phosphate (12-methyl-tetradecanoyl, anteiso-C15) + fa4coa,Anteiso-C15:0 CoA Anteisopentadecanoyl-CoA → CoA + H+ + 1,2-dianteisopentadecanoyl-sn-glycerol 3-phosphate (12-methyl-tetradecanoyl, anteiso-C15)  (cytoplasm)
   Genes: ERR1022391.contigs.RAST.CDS.254 or ERR1022391.contigs.RAST.CDS.528
   MetaNetX MNXR28675

72. anteisopentadecanoyl-phosphatidate cytidylyltransferase, EC 2.7.7.41
   CTP + H+ + 1,2-dianteisopentadecanoyl-sn-glycerol 3-phosphate (12-methyl-tetradecanoyl, anteiso-C15) → CDP-1,2-dianteisopentadecanoylglycerol (12-methyl-tetradecanoyl, anteiso-C15) + Diphosphate  (cytoplasm)
   Genes: ERR1022391.contigs.RAST.CDS.2680
   MetaNetX MNXR80505

73. anteisopentadecanoyl-CDPdiacylglycerolsn-glycerol-3-phosphate 3-phosphatidyltransferase, EC 2.7.8.5
   CDP-1,2-dianteisopentadecanoylglycerol (12-methyl-tetradecanoyl, anteiso-C15) + Glycerol 3-phosphate → CMP + H+ + Phosphatidylglycerophosphate (12-methyl-tetradecanoyl, anteiso-C15)  (cytoplasm)
   Genes: ERR1022391.contigs.RAST.CDS.2209
   MetaNetX MNXR28720

74. anteisopentadecanoyl-Phosphatidylglycerophosphate phosphohydrolase, EC 3.1.3.27
   H2O + Phosphatidylglycerophosphate (12-methyl-tetradecanoyl, anteiso-C15) → Phosphatidylglycerol (12-methyl-tetradecanoyl, anteiso-C15) + phosphate  (cytoplasm)
   Genes: ERR1022391.contigs.RAST.CDS.2106
   MetaNetX MNXR28726

75. anteisoheptadecanoyl-glycerol-3-phosphate O-acyltransferase, EC 2.3.1.15
   fa12coa,Anteiso-C17:0 CoA Anteisoheptadecanoyl-CoA + Glycerol 3-phosphate → 1-anteisoheptadecanoyl-sn-glycerol 3-phosphate (14-methyl-hexadecanoyl, anteiso-C17) + CoA  (cytoplasm)
   Genes: ERR1022391.contigs.RAST.CDS.2127 and (ERR1022391.contigs.RAST.CDS.2149 or ERR1022391.contigs.RAST.CDS.492)
   MetaNetX MNXR28663